Inositol phosphate metabolism - Shewanella sp. W3-18-1
KEGG pathway shw00562
Organism: Shewanella sp. W3-18-1 (Prokaryotes > Bacteria > other Gammaproteobacteria > Shewanella)
The steps and any description are KEGG's general ones. This genome's genes are matched to them by orthology.
Class: Metabolism > Carbohydrate metabolism

Reactions
- 1D-myo-Inositol 3-phosphate => myo-Inositol. 1D-myo-Inositol 3-phosphate + H2O <=> myo-Inositol + Orthophosphate (R01187, EC 3.1.3.25). Catalysed by myo-inositol-1(or 4)-monophosphatase: Sputw3181_1858.
- Inositol 1-phosphate => myo-Inositol. Inositol 1-phosphate + H2O <=> myo-Inositol + Orthophosphate (R01185, EC 3.1.3.25). Catalysed by myo-inositol-1(or 4)-monophosphatase: Sputw3181_1858.
- 3-Oxopropanoate => Acetyl-CoA. 3-Oxopropanoate + CoA + NAD+ <=> Acetyl-CoA + CO2 + NADH + H+ (R00705, EC 1.2.1.18, 1.2.1.27). Catalysed by malonate-semialdehyde dehydrogenase (acetylating) / methylmalonate-semialdehyde dehydrogenase: Sputw3181_2703, Sputw3181_3081.
- 3-Oxopropanoate => Acetyl-CoA. 3-Oxopropanoate + CoA + NADP+ <=> Acetyl-CoA + CO2 + NADPH + H+ (R00706, EC 1.2.1.18). Catalysed by malonate-semialdehyde dehydrogenase (acetylating) / methylmalonate-semialdehyde dehydrogenase: Sputw3181_2703, Sputw3181_3081.
- Glycerone phosphate => D-Glyceraldehyde 3-phosphate. D-Glyceraldehyde 3-phosphate <=> Glycerone phosphate (R01015, EC 5.3.1.1). Catalysed by triosephosphate isomerase (TIM): Sputw3181_1066.
- myo-Inositol 4-phosphate => myo-Inositol. myo-Inositol 4-phosphate + H2O <=> myo-Inositol + Orthophosphate (R01186, EC 3.1.3.25). Catalysed by myo-inositol-1(or 4)-monophosphatase: Sputw3181_1858.
